KBase model GCF_000730385.1: Lysine degradation
Organism: Alteromonas australica
3 reactions and 3 genes.
The model file names no subsystems; reactions are grouped by the subsystem or pathway that their identifiers have in BiGG, VMH, KEGG or MetaCyc, so a group may be only a fragment of its pathway.

1. 6-Amino-2-oxohexanoate cyclation
   2-Oxo-6-aminocaproate -> H2O + H+ + delta1-Piperideine-2-carboxylate  (cytosol)

2. L-Lysine 2,3-aminomutase, EC 5.4.3.2
   L-Lysine <-> L-beta-Lysine  (cytosol)
   Genes: epmB [EP13_RS03125]

3. Butanoyl-CoA:(acceptor) 2,3-oxidoreductase, EC 1.3.1.44, 1.3.8.1
   NADH + H+ + Crotonyl-CoA -> NAD + Butyryl-CoA  (cytosol)
   Genes: fadE [EP13_RS10460] and EP13_RS13080

Genes: epmB, fadE, EP13_RS13080